KBase model GCF_000189295.2: Valine, leucine and isoleucine biosynthesis
Organism: Pseudodesulfovibrio mercurii
8 reactions and 7 genes.
The model file names no subsystems; reactions are grouped by the subsystem or pathway that their identifiers have in BiGG, VMH, KEGG or MetaCyc, so a group may be only a fragment of its pathway.

- H2O + Acetyl-CoA + 3-Methyl-2-oxobutanoate → CoA + H+ + 2-Isopropylmalate in the cytosol. acetyl-CoA:3-methyl-2-oxobutanoate C-acetyltransferase (thioester-hydrolysing, carboxymethyl-forming) (EC 2.3.3.13, 4.1.3.12), encoded by DND132_RS03700.
- 2-Isopropylmalate ⇌ H2O + 2-Isopropylmaleate in the cytosol. 2-Isopropylmalate hydro-lyase (EC 4.2.1.33), encoded by DND132_RS03690 or DND132_RS03695 or (DND132_RS03690 and DND132_RS03695).
- 3-Isopropylmalate ⇌ H2O + 2-Isopropylmaleate in the cytosol. 3-Isopropylmalate hydro-lyase (EC 4.2.1.33), encoded by DND132_RS03690 or DND132_RS03695 or (DND132_RS03690 and DND132_RS03695).
- 2-Aceto-2-hydroxybutanoate ⇌ (R)-3-Hydroxy-3-methyl-2-oxopentanoate in the cytosol. (S)-2-Aceto-2-hydroxybutanoate:NADP+ oxidoreductase (isomerizing) (EC 1.1.1.86, 5.4.99.3), encoded by DND132_RS01630 and DND132_RS06450.
- NADP + 2,3-Dihydroxy-3-methylvalerate ⇌ NADPH + H+ + (R)-3-Hydroxy-3-methyl-2-oxopentanoate in the cytosol. (R)-2,3-Dihydroxy-3-methylpentanoate:NADP+ oxidoreductase (isomerizing) (EC 1.1.1.86), encoded by DND132_RS01630 and DND132_RS06450.
- NAD + 3-Isopropylmalate ⇌ NADH + H+ + 2-isopropyl-3-oxosuccinate in the cytosol. 3-Isopropylmalate:NAD+ oxidoreductase (EC 1.1.1.85), encoded by DND132_RS03685.
- 2,3-Dihydroxy-3-methylvalerate → H2O + 3MOP in the cytosol. (R)-2,3-Dihydroxy-3-methylpentanoate hydro-lyase (EC 4.2.1.9), encoded by DND132_RS08755.
- NADP + 2,3-Dihydroxy-isovalerate ⇌ NADPH + H+ + 2-Oxo-3-hydroxyisovalerate in the cytosol. (R)-2,3-Dihydroxy-3-methylbutanoate:NADP+ oxidoreductase (isomerizing) (EC 1.1.1.86), encoded by DND132_RS01630 and DND132_RS06450.

Genes: DND132_RS03700, DND132_RS01630, DND132_RS06450, DND132_RS03690, DND132_RS03695, DND132_RS03685, DND132_RS08755